One subsystem of recon2 (opencobra/cobratoolbox), a genome-scale metabolic model of an organism or community that the file does not name: 27 reactions and 6 genes.

1. heparan sulfate proteoglycan protease, lysosome (endosome)
   H2O + heparan sulfate proteoglycan => protein-linked serine residue (glycosaminoglycan attachment site) + heparan sulfate, free chain  (lysosome)

2. N-acetylglucosamine-6-sulfatase, lysosomal
   H2O + heparan sulfate, free chain <=> H+ + heparan sulfate, degradation product 1 + sulfate  (lysosome)
   Genes: HGNC:4422

3. heparan-N-sulfatase, lysosomal
   H2O + heparan sulfate, degradation product 1 => H+ + heparan sulfate, degradation product 2 + sulfate  (lysosome)
   Genes: HGNC:10818

4. heparan-glucosaminide N-acetyltransferase, lysosomal
   acetyl-CoA(4-) [cytosol] + heparan sulfate, degradation product 2 [lysosome] => coenzyme A(4-) [cytosol] + H+ [lysosome] + heparan sulfate, degradation product 3 [lysosome]

5. alpha-N-acetylglucosaminidase, lysosomal
   H2O + heparan sulfate, degradation product 3 => aldehydo-N-acetyl-D-glucosamine + heparan sulfate, degradation product 4  (lysosome)
   Genes: HGNC:7632

6. alpha-L-iduronidase, lysosomal
   H2O + heparan sulfate, degradation product 4 => heparan sulfate, degradation product 5 + aldehydo-L-iduronate  (lysosome)
   Genes: HGNC:5391

7. N-acetylglucosamine-6-sulfatase, lysosomal
   H2O + heparan sulfate, degradation product 5 <=> H+ + heparan sulfate, degradation product 6 + sulfate  (lysosome)
   Genes: HGNC:4422

8. heparan-N-sulfatase, lysosomal
   H2O + heparan sulfate, degradation product 6 => H+ + heparan sulfate, degradation product 7 + sulfate  (lysosome)
   Genes: HGNC:10818

9. heparan-glucosaminide N-acetyltransferase, lysosomal
   acetyl-CoA(4-) [cytosol] + heparan sulfate, degradation product 7 [lysosome] => coenzyme A(4-) [cytosol] + H+ [lysosome] + heparan sulfate, degradation product 8 [lysosome]

10. alpha-N-acetylglucosaminidase, lysosomal
   H2O + heparan sulfate, degradation product 8 => aldehydo-N-acetyl-D-glucosamine + heparan sulfate, degradation product 9  (lysosome)
   Genes: HGNC:7632

11. beta-glucuronidase, lysosomal
   H2O + heparan sulfate, degradation product 9 => D-glucuronate + heparan sulfate, degradation product 10  (lysosome)
   Genes: HGNC:4696

12. N-acetylglucosamine-3-sulfatase, lysosomal
   H2O + heparan sulfate, degradation product 10 <=> H+ + heparan sulfate, degradation product 11 + sulfate  (lysosome)

13. N-acetylglucosamine-6-sulfatase, lysosomal
   H2O + heparan sulfate, degradation product 11 <=> H+ + heparan sulfate, degradation product 12 + sulfate  (lysosome)
   Genes: HGNC:4422

14. heparan-N-sulfatase, lysosomal
   H2O + heparan sulfate, degradation product 12 => H+ + heparan sulfate, degradation product 13 + sulfate  (lysosome)
   Genes: HGNC:10818

15. heparan-glucosaminide N-acetyltransferase, lysosomal
   acetyl-CoA(4-) [cytosol] + heparan sulfate, degradation product 13 [lysosome] => coenzyme A(4-) [cytosol] + H+ [lysosome] + heparan sulfate, degradation product 14 [lysosome]

16. alpha-N-acetylglucosaminidase, lysosomal
   H2O + heparan sulfate, degradation product 14 => aldehydo-N-acetyl-D-glucosamine + heparan sulfate, degradation product 15  (lysosome)
   Genes: HGNC:7632

17. iduronate-2-sulfatase, lysosomal
   H2O + heparan sulfate, degradation product 15 => H+ + heparan sulfate, degradation product 16 + sulfate  (lysosome)
   Genes: HGNC:5389

18. alpha-L-iduronidase, lysosomal
   H2O + heparan sulfate, degradation product 16 => heparan sulfate, degradation product 17 + aldehydo-L-iduronate  (lysosome)
   Genes: HGNC:5391

19. N-acetylglucosamine-3-sulfatase, lysosomal
   H2O + heparan sulfate, degradation product 17 <=> H+ + heparan sulfate, degradation product 18 + sulfate  (lysosome)

20. heparan-N-sulfatase, lysosomal
   H2O + heparan sulfate, degradation product 18 => H+ + heparan sulfate, degradation product 19 + sulfate  (lysosome)
   Genes: HGNC:10818

21. heparan-glucosaminide N-acetyltransferase, lysosomal
   acetyl-CoA(4-) [cytosol] + heparan sulfate, degradation product 19 [lysosome] => coenzyme A(4-) [cytosol] + H+ [lysosome] + heparan sulfate, degradation product 20 [lysosome]

22. alpha-N-acetylglucosaminidase, lysosomal
   H2O + heparan sulfate, degradation product 20 => aldehydo-N-acetyl-D-glucosamine + IdoA2S-beta-1,4-GlcNAc(3S)-alpha-1,4-GlcA-beta-1,3-Gal-beta-1,3-Gal-beta-1,4-Xylose  (lysosome)
   Genes: HGNC:7632

23. iduronate-2-sulfatase, lysosomal
   H2O + IdoA2S-beta-1,4-GlcNAc(3S)-alpha-1,4-GlcA-beta-1,3-Gal-beta-1,3-Gal-beta-1,4-Xylose => H+ + IdoA-beta-1,4-GlcNAc(3S)-alpha-1,4-GlcA-beta-1,3-Gal-beta-1,3-Gal-beta-1,4-Xylose + sulfate  (lysosome)
   Genes: HGNC:5389

24. alpha-L-iduronidase, lysosomal
   H2O + IdoA-beta-1,4-GlcNAc(3S)-alpha-1,4-GlcA-beta-1,3-Gal-beta-1,3-Gal-beta-1,4-Xylose => GlcNAc(3S)-alpha-1,4-GlcA-beta-1,3-Gal-beta-1,3-Gal-beta-1,4-Xylose + aldehydo-L-iduronate  (lysosome)
   Genes: HGNC:5391

25. N-acetylglucosamine-3-sulfatase, lysosomal
   H2O + GlcNAc(3S)-alpha-1,4-GlcA-beta-1,3-Gal-beta-1,3-Gal-beta-1,4-Xylose <=> H+ + GlcNAc-GlcA-(Gal)2-Xyl + sulfate  (lysosome)

26. alpha-N-acetylglucosaminidase, lysosomal
   H2O + GlcNAc-GlcA-(Gal)2-Xyl => aldehydo-N-acetyl-D-glucosamine + GlcA-beta-1,3-Gal-beta-1,3-Gal-beta-1,4-Xylose  (lysosome)
   Genes: HGNC:7632

27. degradation of proteoglycan linkage region, lysosomal
   3 H2O + GlcA-beta-1,3-Gal-beta-1,3-Gal-beta-1,4-Xylose => 2 D-galactose + D-glucuronate + aldehydo-D-xylose  (lysosome)

Subsystem: Heparan sulfate degradation